One subsystem of AGORA2 Helicobacter pylori UM018, a genome-scale metabolic model of Helicobacter pylori UM018, version 2.01: 4 reactions and 2 genes.
Reactions are grouped by the subsystem they have in other AGORA2 strains.

- Coniferaldehyde + H2O + NADP+ ⇌ Ferulate + 2 H+ + NADPH in the cytoplasm. Coniferyl aldehyde:NADP oxidoreductase, encoded by WP_024113091.1 or H264_RS0101245.
- Coniferaldehyde + H2O + NAD+ ⇌ Ferulate + 2 H+ + NADH in the cytoplasm. Coniferyl aldehyde:NAD oxidoreductase, encoded by H264_RS0101245 or WP_024113091.1.
- H2O + NADP+ + Sinapaldehyde ⇌ 2 H+ + NADPH + Sinapate in the cytoplasm. sinapoyl aldehyde:NADP oxidoreductase, encoded by WP_024113091.1 or H264_RS0101245.
- H2O + NAD+ + Sinapaldehyde ⇌ 2 H+ + NADH + Sinapate in the cytoplasm. sinapoyl aldehyde:NAD oxidoreductase, encoded by H264_RS0101245 or WP_024113091.1.

Subsystem: Phenylpropanoid biosynthesis